One subsystem of 2014005.0 (lanl/friendlyNets), a genome-scale metabolic model of Bacillus sp. FJAT-44742: 3 reactions and 15 genes.
The model file names no subsystems; reactions are grouped by the subsystem or pathway that their identifiers have in BiGG, VMH, KEGG or MetaCyc, so a group may be only a fragment of its pathway.

1. ATP:glycerol 3-phosphotransferase, EC 2.7.1.30
   ATP + Glycerol => ADP + H+ + Glycerol-3-phosphate  (cytosol)
   Genes: WP_100397856.1

2. Glycerol:NAD+ oxidoreductase, EC 1.1.1.-, 1.1.1.1, 1.1.1.21
   NAD + Glycerol <=> NADH + H+ + D-Glyceraldehyde  (cytosol)
   Genes: WP_100400397.1 or WP_232725576.1 or WP_232725552.1 or WP_100399139.1 or WP_100398975.1 or WP_100400393.1 or WP_100397895.1

3. D-Glyceraldehyde:NAD+ oxidoreductase, EC 1.2.1.3
   H2O + NAD + D-Glyceraldehyde => NADH + 2 H+ + Glycerate  (cytosol)
   Genes: WP_100400394.1 or WP_100398758.1 or WP_100398624.1 or WP_100398851.1 or WP_100397955.1 or WP_100397854.1 or WP_269799440.1

Subsystem: Glycerolipid metabolism